One subsystem of L_lactis_310 (DriesClose/Validation-PaRMMoSaHN), a genome-scale metabolic model of an organism or community that the file does not name: 35 reactions and 2 genes.

1. Butanoate:CoA ligase (AMP-forming), EC 6.2.1.2, 6.2.1.3
   ATP + CoA + Butyrate → PPi + H+ + AMP + Butyryl-CoA  (cytosol)
   Genes: MAHDIM_04390

2. Palmitate:CoA ligase (AMP-forming), EC 6.2.1.2, 6.2.1.3
   ATP + CoA + Palmitate → PPi + H+ + AMP + Palmitoyl-CoA  (cytosol)
   Genes: MAHDIM_04390

3. S-Adenosyl-L-methionine:caffeoyl-CoA 3-O-methyltransferase, EC 2.1.1.104
   S-Adenosyl-L-methionine + Caffeoyl-CoA ⇌ H+ + S-Adenosyl-homocysteine + Feruloyl-CoA  (cytosol)
   Genes: MAHDIM_09730

4. S-adenosyl-L-methionine:caffeoyl-CoA 3-O-methyltransferase, EC 2.1.1.104
   S-Adenosyl-L-methionine + 5-Hydroxyferuloyl-CoA ⇌ 2 H+ + S-Adenosyl-homocysteine + Sinapoyl-CoA  (cytosol)
   Genes: MAHDIM_09730

5. FACOAL140(ISO), EC 6.2.1.2, 6.2.1.3
   ATP + CoA + fa1 → PPi + AMP + fa1coa  (cytosol)
   Genes: MAHDIM_04390

6. FACOAL150(anteiso), EC 6.2.1.2, 6.2.1.3
   ATP + CoA + fa4 → PPi + AMP + fa4coa  (cytosol)
   Genes: MAHDIM_04390

7. FACOAL150(ISO), EC 6.2.1.2, 6.2.1.3
   ATP + CoA + fa3 → PPi + AMP + fa3coa  (cytosol)
   Genes: MAHDIM_04390

8. FACOAL160(ISO), EC 6.2.1.2, 6.2.1.3
   ATP + CoA + fa6 → PPi + AMP + fa6coa  (cytosol)
   Genes: MAHDIM_04390

9. FACOAL170(anteiso), EC 6.2.1.2, 6.2.1.3
   ATP + CoA + fa12 → PPi + AMP + fa12coa  (cytosol)
   Genes: MAHDIM_04390

10. FACOAL170(ISO), EC 6.2.1.2, 6.2.1.3
   ATP + CoA + fa11 → PPi + AMP + fa11coa  (cytosol)
   Genes: MAHDIM_04390

11. acyl-coenzyme A ligase, EC 6.2.1.2, 6.2.1.3
   ATP + CoA + Myristic acid → PPi + H+ + AMP + Myristoyl-CoA  (cytosol)
   Genes: MAHDIM_04390

12. fatty-acid-CoA ligase (decanoate transport via vectoral Co-A coupling), EC 6.2.1.2, 6.2.1.3
   ATP [cytosol] + CoA [cytosol] + H+ [extracellular space] + Decanoate [extracellular space] → PPi [cytosol] + 2 H+ [cytosol] + AMP [cytosol] + Decanoyl-CoA [cytosol]
   Genes: MAHDIM_04390

13. fatty-acid-CoA ligase (dodecanoate transport via vectoral Co-A coupling), EC 6.2.1.2, 6.2.1.3
   ATP [cytosol] + CoA [cytosol] + H+ [extracellular space] + ddca [extracellular space] → PPi [cytosol] + 2 H+ [cytosol] + AMP [cytosol] + Lauroyl-CoA [cytosol]
   Genes: MAHDIM_04390

14. fatty-acid-CoA ligase (tetradecanoate transport via vectoral Co-A coupling), EC 6.2.1.2, 6.2.1.3
   ATP [cytosol] + CoA [cytosol] + H+ [extracellular space] + Myristic acid [extracellular space] → PPi [cytosol] + 2 H+ [cytosol] + AMP [cytosol] + Myristoyl-CoA [cytosol]
   Genes: MAHDIM_04390

15. fatty-acid-CoA ligase (tetradecenoate transport via vectoral Co-A coupling), EC 6.2.1.2, 6.2.1.3
   ATP [cytosol] + CoA [cytosol] + H+ [extracellular space] + tetradecenoate [extracellular space] → PPi [cytosol] + H+ [cytosol] + AMP [cytosol] + Tetradecenoyl-CoA [cytosol]
   Genes: MAHDIM_04390

16. fatty-acid-CoA ligase (hexadecanoate transport via vectoral Co-A coupling), EC 6.2.1.2, 6.2.1.3
   ATP [cytosol] + CoA [cytosol] + H+ [extracellular space] + Palmitate [extracellular space] → PPi [cytosol] + 2 H+ [cytosol] + AMP [cytosol] + Palmitoyl-CoA [cytosol]
   Genes: MAHDIM_04390

17. fatty-acid-CoA ligase (hexadecenoate transport via vectoral Co-A coupling), EC 6.2.1.2, 6.2.1.3
   ATP [cytosol] + CoA [cytosol] + H+ [extracellular space] + hexadecenoate [extracellular space] → PPi [cytosol] + H+ [cytosol] + AMP [cytosol] + Hexadecenoyl-CoA [cytosol]
   Genes: MAHDIM_04390

18. fatty-acid-CoA ligase (octadecanoate transport via vectoral Co-A coupling), EC 6.2.1.2, 6.2.1.3
   ATP [cytosol] + CoA [cytosol] + H+ [extracellular space] + ocdca [extracellular space] → PPi [cytosol] + 2 H+ [cytosol] + AMP [cytosol] + strcoa [cytosol]
   Genes: MAHDIM_04390

19. fatty-acid-CoA ligase (octadecenoate transport via vectoral Co-A coupling), EC 6.2.1.2, 6.2.1.3
   ATP [cytosol] + CoA [cytosol] + H+ [extracellular space] + octadecenoate [extracellular space] → PPi [cytosol] + H+ [cytosol] + AMP [cytosol] + Octadecenoyl-CoA [cytosol]
   Genes: MAHDIM_04390

20. fatty-acid-CoA ligase (hexanoate transport via vectoral Co-A coupling), EC 6.2.1.2, 6.2.1.3
   ATP [cytosol] + CoA [cytosol] + H+ [extracellular space] + Hexanoate [extracellular space] → PPi [cytosol] + 2 H+ [cytosol] + AMP [cytosol] + Hexanoyl-CoA [cytosol]
   Genes: MAHDIM_04390

21. fatty-acid-CoA ligase (octanoate transport via vectoral Co-A coupling), EC 6.2.1.2, 6.2.1.3
   ATP [cytosol] + CoA [cytosol] + H+ [extracellular space] + octanoate [extracellular space] → PPi [cytosol] + 2 H+ [cytosol] + AMP [cytosol] + Octanoyl-CoA [cytosol]
   Genes: MAHDIM_04390

22. octanoyl-CoA ligase, EC 6.2.1.2, 6.2.1.3
   ATP + CoA + octanoate → PPi + H+ + AMP + Octanoyl-CoA  (cytosol)
   Genes: MAHDIM_04390

23. fatty-acid--CoA ligase (octadecynoate), EC 6.2.1.2, 6.2.1.3
   ATP + CoA + octadecynoate → PPi + AMP + Octadecynoyl-CoA  (cytosol)
   Genes: MAHDIM_04390

24. acyl-coenzyme A ligase, EC 6.2.1.2, 6.2.1.3
   ATP + CoA + ocdca → PPi + H+ + AMP + strcoa  (cytosol)
   Genes: MAHDIM_04390

25. acyl-coenzyme A ligase, EC 6.2.1.2, 6.2.1.3
   ATP + CoA + ddca → PPi + H+ + AMP + Lauroyl-CoA  (cytosol)
   Genes: MAHDIM_04390

26. fatty-acid--CoA ligase (decanoate), peroxisomal, EC 6.2.1.2, 6.2.1.3
   ATP + CoA + Decanoate → PPi + H+ + AMP + Decanoyl-CoA  (cytosol)
   Genes: MAHDIM_04390

27. fatty-acid--CoA ligase (Iso-C16:1), EC 6.2.1.2, 6.2.1.3
   ATP + CoA + Fatty acid (Iso-C16:1) ⇌ PPi + H+ + AMP + Iso-C16:1 CoA  (cytosol)
   Genes: MAHDIM_04390

28. fatty-acid--CoA ligase (anteiso-C17:1), EC 6.2.1.2, 6.2.1.3
   ATP + CoA + Fatty acid (Anteiso-C17:1) ⇌ PPi + H+ + AMP + Anteiso-C17:1 CoA  (cytosol)
   Genes: MAHDIM_04390

29. fatty-acid--CoA ligase (Iso-C17:1), EC 6.2.1.2, 6.2.1.3
   ATP + CoA + Fatty acid (Iso-C17:1) ⇌ PPi + H+ + AMP + Iso-C17:1 CoA  (cytosol)
   Genes: MAHDIM_04390

30. fatty-acid--CoA ligase (Iso-C14:0), EC 6.2.1.2, 6.2.1.3
   ATP + CoA + fa1 → PPi + AMP + Iso-C14:0 CoA  (cytosol)
   Genes: MAHDIM_04390

31. fatty-acid--CoA ligase (anteiso-C15:0), EC 6.2.1.2, 6.2.1.3
   ATP + CoA + fa4 → PPi + AMP + Anteiso-C15:0 CoA  (cytosol)
   Genes: MAHDIM_04390

32. fatty-acid--CoA ligase (Iso-C15:0), EC 6.2.1.2, 6.2.1.3
   ATP + CoA + fa3 → PPi + AMP + Iso-C15:0 CoA  (cytosol)
   Genes: MAHDIM_04390

33. fatty-acid--CoA ligase (Iso-C16:0), EC 6.2.1.2, 6.2.1.3
   ATP + CoA + fa6 → PPi + AMP + Iso-C16:0 CoA  (cytosol)
   Genes: MAHDIM_04390

34. fatty-acid--CoA ligase (Iso-C17:0), EC 6.2.1.2, 6.2.1.3
   ATP + CoA + fa11 → PPi + AMP + Iso-C17:0 CoA  (cytosol)
   Genes: MAHDIM_04390

35. acyl coa transferase (c18:1(c9)), EC 6.2.1.2, 6.2.1.3
   ATP + CoA + Oleate → PPi + H+ + AMP + cis-octadec-9-enoyl-coa  (cytosol)
   Genes: MAHDIM_04390

Genes: MAHDIM_04390, MAHDIM_09730

Subsystem: capsaicin biosynthesis